Biosynthesis of siderophore group nonribosomal peptides - Enterobacter sp. PGRG2
KEGG pathway enj01053
Organism: Enterobacter sp. PGRG2 (Prokaryotes > Bacteria > Enterobacteria > Enterobacter)
The steps and any description are KEGG's general ones. This genome's genes are matched to them by orthology.
Class: Metabolism > Metabolism of terpenoids and polyketides

[Reactions]
* Chorismate <=> Isochorismate (R01717, EC 5.4.4.2). Catalysed by isochorismate synthase: entC (QRD42_18635); menaquinone-specific isochorismate synthase: menF (QRD42_18205).
* Isochorismate => (2S,3S)-2,3-Dihydro-2,3-dihydroxybenzoate. Isochorismate + H2O <=> (2S,3S)-2,3-Dihydro-2,3-dihydroxybenzoate + Pyruvate (R03037, EC 3.3.2.1). Catalysed by bifunctional isochorismate lyase / aryl carrier protein: QRD42_18625.
* (2S,3S)-2,3-Dihydro-2,3-dihydroxybenzoate => 2,3-Dihydroxybenzoate. (2S,3S)-2,3-Dihydro-2,3-dihydroxybenzoate + NAD+ <=> 2,3-Dihydroxybenzoate + NADH + H+ (R01505, EC 1.3.1.28). Catalysed by 2,3-dihydro-2,3-dihydroxybenzoate dehydrogenase: entA (QRD42_18620).
* 2,3-Dihydroxybenzoate => Enterochelin. 6 ATP + 3 2,3-Dihydroxybenzoate + 3 L-Serine <=> Enterochelin + 6 AMP + 6 Diphosphate (R07644, EC 6.3.2.14). Catalysed by bifunctional isochorismate lyase / aryl carrier protein: QRD42_18625; enterobactin synthetase component D / holo-[acyl-carrier protein] synthase: entD (QRD42_18690); 2,3-dihydroxybenzoate---[aryl-carrier protein] ligase: entE (QRD42_18630); L-serine---[L-seryl-carrier protein] ligase: entF (QRD42_18670).

[Other genes on the map]
* entH (QRD42_18615): (GenBank) proofreading thioesterase EntH [K24147]
